# Biosynthesis of secondary metabolites - Apium graveolens (celery) (part 3 of 3)
KEGG pathway agrv01110
Organism: Apium graveolens (celery) (Eukaryotes > Plants > Eudicots > Parsley family)
The steps and any description are KEGG's general ones. This genome's genes are matched to them by orthology.
Only part of this genome's gene assignments is listed here.

## Further reactions
* O-Phospho-L-serine <=> 3-Phosphonooxypyruvate. O-Phospho-L-serine + 2-Oxoglutarate <=> 3-Phosphonooxypyruvate + L-Glutamate (R04173, EC 2.6.1.52). Catalysed by phosphoserine aminotransferase: 141674964.
* Ammonia <=> L-Glutamine. L-Glutamine + H2O <=> L-Glutamate + Ammonia (R00256, EC 6.3.5.5). Catalysed by carbamoyl-phosphate synthase large subunit: 141717688; carbamoyl-phosphate synthase small subunit: 141712851.
* L-Proline <=> (S)-1-Pyrroline-5-carboxylate. L-Proline + NAD+ <=> (S)-1-Pyrroline-5-carboxylate + NADH + H+ (R01248, EC 1.5.1.2). Catalysed by pyrroline-5-carboxylate reductase: 141688824.
* L-Proline <=> (S)-1-Pyrroline-5-carboxylate. L-Proline + NADP+ <=> (S)-1-Pyrroline-5-carboxylate + NADPH + H+ (R01251, EC 1.5.1.2). Catalysed by pyrroline-5-carboxylate reductase: 141688824.
* ADP <=> ATP. ATP + H2O <=> ADP + Orthophosphate (R00086, EC 3.6.1.5). Catalysed by apyrase: 141666521.
* Links D-Glyceraldehyde and D-Glycerate. D-Glyceraldehyde + NAD+ + H2O <=> D-Glycerate + NADH + H+ (R01752, EC 1.2.1.3). Catalysed by aldehyde dehydrogenase (NAD+): 141667324; aldehyde dehydrogenase family 7 member A1: 141683373.
* 1,2-Diacyl-sn-glycerol <=> Phosphatidate. Phosphatidate + H2O <=> 1,2-Diacyl-sn-glycerol + Orthophosphate (R02239, EC 3.1.3.4). Catalysed by phosphatidate phosphatase LPIN: 141711436; diacylglycerol diphosphate phosphatase / phosphatidate phosphatase: 141724917.
* Phosphatidylethanolamine <=> Phosphatidate. Phosphatidylethanolamine + H2O <=> Ethanolamine + Phosphatidate (R02051, EC 3.1.4.4). Catalysed by phospholipase D1/2: 141667676, 141713464, 141713647.
* Phosphatidylcholine <=> Phosphatidate. Phosphatidylcholine + H2O <=> Phosphatidate + Choline (R01310, EC 3.1.4.4). Catalysed by phospholipase D1/2: 141667676, 141713464, 141713647.
* 1,2-Diacyl-sn-glycerol <=> Phosphatidate. ATP + 1,2-Diacyl-sn-glycerol <=> ADP + Phosphatidate (R02240, EC 2.7.1.107). Catalysed by diacylglycerol kinase (ATP): 141689394, 141712887, 141723585.
* Links 1,2-Diacyl-sn-glycerol and Triacylglycerol. Phospholipid + 1,2-Diacyl-sn-glycerol <=> Lysophospholipid + Triacylglycerol (R05333, EC 2.3.1.158). Catalysed by phospholipid:diacylglycerol acyltransferase: 141682469.
* Links Triacylglycerol and 1,2-Diacyl-sn-glycerol. Triacylglycerol + CoA <=> 1,2-Diacyl-sn-glycerol + Acyl-CoA (R02251, EC 2.3.1.20). Catalysed by diacylglycerol O-acyltransferase 2, plant: 141700594; diacylglycerol O-acyltransferase 3, plant: 141678529.
* Links 1,2-Diacyl-sn-glycerol and Sulfoquinovosyldiacylglycerol. UDP-6-sulfoquinovose + 1,2-Diacyl-sn-glycerol <=> Sulfoquinovosyldiacylglycerol + UDP (R06867). Catalysed by sulfoquinovosyltransferase: 141677471.
* Phosphatidylcholine <=> (9Z,12Z,15Z)-Octadecatrienoic acid. Phosphatidylcholine + H2O <=> 1-Acyl-sn-glycero-3-phosphocholine + (9Z,12Z,15Z)-Octadecatrienoic acid (R07859, EC 3.1.1.4). Catalysed by secretory phospholipase A2: 141690304.
* Phosphatidylserine <=> Phosphatidylethanolamine. Phosphatidylethanolamine + L-Serine <=> Phosphatidylserine + Ethanolamine (R07376, EC 2.7.8.29). Catalysed by phosphatidylserine synthase 2: 141674175.
* L-Ornithine <=> L-Glutamate 5-semialdehyde. L-Ornithine + 2-Oxoglutarate <=> L-Glutamate 5-semialdehyde + L-Glutamate (R00667, EC 2.6.1.13). Catalysed by ornithine--oxo-acid transaminase: 141667146.
* N-Acetyl-L-glutamate 5-semialdehyde <=> N-Acetyl-L-glutamate 5-phosphate. N-Acetyl-L-glutamate 5-semialdehyde + Orthophosphate + NADP+ <=> N-Acetyl-L-glutamate 5-phosphate + NADPH + H+ (R03443, EC 1.2.1.38). Catalysed by N-acetyl-gamma-glutamyl-phosphate reductase: 141687074.
* sn-Glycerol 3-phosphate <=> Glycerone phosphate. sn-Glycerol 3-phosphate + NAD+ <=> Glycerone phosphate + NADH + H+ (R00842, EC 1.1.1.8). Catalysed by glycerol-3-phosphate dehydrogenase (NAD+): 141708720.
* sn-Glycerol 3-phosphate <=> Glycerone phosphate. sn-Glycerol 3-phosphate + FAD <=> Glycerone phosphate + FADH2 (R00848, EC 1.1.5.3). Catalysed by glycerol-3-phosphate dehydrogenase: 141707151.
* 3,4-Dihydroxy-5-polyprenylbenzoate <=> 3-Methoxy-4-hydroxy-5-polyprenylbenzoate. 3,4-Dihydroxy-5-polyprenylbenzoate + S-Adenosyl-L-methionine <=> 3-Methoxy-4-hydroxy-5-polyprenylbenzoate + S-Adenosyl-L-homocysteine (R08771, EC 2.1.1.114). Catalysed by polyprenyldihydroxybenzoate methyltransferase / 3-demethylubiquinol 3-O-methyltransferase: 141711787.
* 2-Polyprenyl-3-methyl-5-hydroxy-6-methoxy-1,4-benzoquinone <=> Ubiquinone. 2-Polyprenyl-3-methyl-5-hydroxy-6-methoxy-1,4-benzoquinone + S-Adenosyl-L-methionine <=> Ubiquinone + S-Adenosyl-L-homocysteine (R08781, EC 2.1.1.64). Catalysed by polyprenyldihydroxybenzoate methyltransferase / 3-demethylubiquinol 3-O-methyltransferase: 141711787.
* D-Fructose 6-phosphate <=> D-Fructose 1,6-bisphosphate. ATP + D-Fructose 6-phosphate <=> ADP + D-Fructose 1,6-bisphosphate (R00756, EC 2.7.1.11). Catalysed by 6-phosphofructokinase 1: 141672584.
* D-Fructose 1,6-bisphosphate <=> Glycerone phosphate + D-Glyceraldehyde 3-phosphate (R01068, EC 4.1.2.13). Catalysed by fructose-bisphosphate aldolase, class I: 141711831.
* D-Glyceraldehyde 3-phosphate <=> 3-Phospho-D-glyceroyl phosphate. D-Glyceraldehyde 3-phosphate + Orthophosphate + NAD+ <=> 3-Phospho-D-glyceroyl phosphate + NADH + H+ (R01061, EC 1.2.1.12). Catalysed by glyceraldehyde 3-phosphate dehydrogenase (phosphorylating): 141717611.
* D-Fructose 6-phosphate <=> D-Fructose 1,6-bisphosphate. D-Fructose 1,6-bisphosphate + H2O <=> D-Fructose 6-phosphate + Orthophosphate (R00762, EC 3.1.3.11). Catalysed by fructose-1,6-bisphosphatase I: 141668655.
* D-Fructose 6-phosphate <=> D-Fructose 1,6-bisphosphate. Diphosphate + D-Fructose 6-phosphate <=> Orthophosphate + D-Fructose 1,6-bisphosphate (R00764, EC 2.7.1.90). Catalysed by diphosphate-dependent phosphofructokinase: 141708997.
* L-2-Aminoadipate 6-semialdehyde <=> N6-(L-1,3-Dicarboxypropyl)-L-lysine. N6-(L-1,3-Dicarboxypropyl)-L-lysine + NAD+ + H2O <=> L-Glutamate + L-2-Aminoadipate 6-semialdehyde + NADH + H+ (R02313, EC 1.5.1.9). Catalysed by alpha-aminoadipic semialdehyde synthase: 141689071.
* N6-(L-1,3-Dicarboxypropyl)-L-lysine <=> L-Lysine. N6-(L-1,3-Dicarboxypropyl)-L-lysine + NADP+ + H2O <=> L-Lysine + 2-Oxoglutarate + NADPH + H+ (R00716, EC 1.5.1.8). Catalysed by alpha-aminoadipic semialdehyde synthase: 141689071.
* L-2-Aminoadipate <=> L-2-Aminoadipate 6-semialdehyde. L-2-Aminoadipate 6-semialdehyde + NAD+ + H2O <=> L-2-Aminoadipate + NADH + H+ (R03102, EC 1.2.1.31). Catalysed by aldehyde dehydrogenase family 7 member A1: 141683373.
* L-2-Aminoadipate <=> L-2-Aminoadipate 6-semialdehyde. L-2-Aminoadipate 6-semialdehyde + NADP+ + H2O <=> L-2-Aminoadipate + NADPH + H+ (R03103, EC 1.2.1.31). Catalysed by aldehyde dehydrogenase family 7 member A1: 141683373.
* Indole <=> L-Tryptophan. L-Serine + Indole <=> L-Tryptophan + H2O (R00674, EC 4.2.1.20). Catalysed by tryptophan synthase alpha chain: 141684090; tryptophan synthase beta chain: 141667767.
* L-Arginine <=> Urea + L-Ornithine. L-Arginine + H2O <=> L-Ornithine + Urea (R00551, EC 3.5.3.1). Catalysed by arginase: 141701707.
* Isocitrate <=> Oxalosuccinate. Isocitrate + NADP+ <=> Oxalosuccinate + NADPH + H+ (R01899, EC 1.1.1.42). Catalysed by isocitrate dehydrogenase: 141689843.
* Oxalosuccinate <=> 2-Oxoglutarate. Oxalosuccinate <=> 2-Oxoglutarate + CO2 (R00268, EC 1.1.1.42). Catalysed by isocitrate dehydrogenase: 141689843.
* (S)-Malate <=> Fumarate. (S)-Malate <=> Fumarate + H2O (R01082, EC 4.2.1.2). Catalysed by fumarate hydratase, class II: 141683419.
* D-Glucose 1-phosphate <=> ADP-glucose. ADP-glucose + H2O <=> AMP + D-Glucose 1-phosphate (R00951, EC 3.6.1.21). Catalysed by ADP-sugar diphosphatase: 141667743.
* beta-D-Glucose 6-phosphate <=> D-Glucono-1,5-lactone 6-phosphate. beta-D-Glucose 6-phosphate + NADP+ <=> D-Glucono-1,5-lactone 6-phosphate + NADPH + H+ (R02736, EC 1.1.1.363, 1.1.1.49). Catalysed by glucose-6-phosphate 1-dehydrogenase: 141659050, 141716752.
* 6-Phospho-D-gluconate <=> D-Ribulose 5-phosphate. 6-Phospho-D-gluconate + NADP+ <=> D-Ribulose 5-phosphate + CO2 + NADPH + H+ (R01528, EC 1.1.1.44). Catalysed by 6-phosphogluconate dehydrogenase: 141677220.
* 6-Phospho-D-gluconate <=> D-Ribulose 5-phosphate. 6-Phospho-D-gluconate + NAD+ <=> D-Ribulose 5-phosphate + CO2 + NADH + H+ (R10221, EC 1.1.1.343). Catalysed by 6-phosphogluconate dehydrogenase: 141677220.
* beta-D-Glucose 6-phosphate <=> D-Glucono-1,5-lactone 6-phosphate. beta-D-Glucose 6-phosphate + NAD+ <=> D-Glucono-1,5-lactone 6-phosphate + NADH + H+ (R10907, EC 1.1.1.363). Catalysed by glucose-6-phosphate 1-dehydrogenase: 141659050, 141716752.
* D-Glucose 6-phosphate <=> D-Glucose. ATP + D-Glucose <=> ADP + D-Glucose 6-phosphate (R00299, EC 2.7.1.1). Catalysed by hexokinase: 141698437, 141723905.
* D-Gluconic acid <=> 6-Phospho-D-gluconate. ATP + D-Gluconic acid <=> ADP + 6-Phospho-D-gluconate (R01737, EC 2.7.1.12). Catalysed by gluconokinase: 141706241.
* D-Glucose 6-phosphate <=> 1D-myo-Inositol 3-phosphate (R07324, EC 5.5.1.4). Catalysed by myo-inositol-1-phosphate synthase: 141712771.
* 1D-myo-Inositol 3-phosphate <=> myo-Inositol. 1D-myo-Inositol 3-phosphate + H2O <=> myo-Inositol + Orthophosphate (R01187, EC 3.1.3.25). Catalysed by myo-inositol-1(or 4)-monophosphatase: 141675135; inositol-phosphate phosphatase / L-galactose 1-phosphate phosphatase: 141687144.
* 1D-myo-Inositol 3-phosphate <=> myo-Inositol. ATP + myo-Inositol <=> ADP + 1D-myo-Inositol 3-phosphate (R07279, EC 2.7.1.64). Catalysed by 1D-myo-inositol 3-kinase: 141666976.
* Starch <=> D-Glucose 1-phosphate. Starch + Orthophosphate <=> Amylose + D-Glucose 1-phosphate (R02111, EC 2.4.1.1). Catalysed by glycogen phosphorylase: 141666466.
* Starch <=> Maltose + Dextrin. Starch <=> Dextrin + Maltose (R02112, EC 3.2.1.1, 3.2.1.2). Catalysed by alpha-amylase: 141677405; beta-amylase: 141659373, 141666781.
* Maltodextrin <=> Maltose. Maltodextrin + H2O <=> Maltose (R11262, EC 3.2.1.1, 3.2.1.2). Catalysed by alpha-amylase: 141677405; beta-amylase: 141659373, 141666781.
* alpha,alpha-Trehalose <=> D-Glucose. alpha,alpha-Trehalose + H2O <=> 2 D-Glucose (R00010, EC 3.2.1.28). Catalysed by alpha,alpha-trehalase: 141659779.
* Naringenin <=> Eriodictyol. Naringenin + [Reduced NADPH---hemoprotein reductase] + Oxygen <=> Eriodictyol + [Oxidized NADPH---hemoprotein reductase] + H2O (R02442, EC 1.14.14.82). Catalysed by flavonoid 3'-monooxygenase: 141700501.
* Eriodictyol <=> Luteolin. Eriodictyol + 2-Oxoglutarate + Oxygen <=> Luteolin + Succinate + CO2 + H2O (R03590, EC 1.14.20.5). Catalysed by flavone synthase I: 141672657, 141720838.
* Eriodictyol <=> Taxifolin. Eriodictyol + 2-Oxoglutarate + Oxygen <=> Taxifolin + Succinate + CO2 (R03640, EC 1.14.11.9). Catalysed by naringenin 3-dioxygenase: 141720833.
* Quercetin <=> Isoquercitrin. UDP-glucose + Quercetin <=> UDP + Isoquercitrin (R02158, EC 2.4.1.91). Catalysed by flavonol 3-O-glucosyltransferase: 141706408.
* Pentahydroxyflavanone <=> Dihydromyricetin. Pentahydroxyflavanone + 2-Oxoglutarate + Oxygen <=> Dihydromyricetin + Succinate + CO2 (R05039, EC 1.14.11.9). Catalysed by naringenin 3-dioxygenase: 141720833.
* Naringenin <=> Apigenin. Naringenin + 2-Oxoglutarate + Oxygen <=> Apigenin + Succinate + CO2 + H2O (R02445, EC 1.14.20.5). Catalysed by flavone synthase I: 141672657, 141720838.
* Apigenin <=> Luteolin. Apigenin + [Reduced NADPH---hemoprotein reductase] + Oxygen <=> Luteolin + [Oxidized NADPH---hemoprotein reductase] + H2O (R06537, EC 1.14.14.82). Catalysed by flavonoid 3'-monooxygenase: 141700501.
* Succinate <=> Succinyl-CoA. GTP + Succinate + CoA <=> GDP + Orthophosphate + Succinyl-CoA (R00432, EC 6.2.1.4). Catalysed by succinyl-CoA synthetase beta subunit: 141707642.
* Succinate <=> Succinyl-CoA. ITP + Succinate + CoA <=> IDP + Orthophosphate + Succinyl-CoA (R00727, EC 6.2.1.4). Catalysed by succinyl-CoA synthetase beta subunit: 141707642.
* Succinate <=> Fumarate. Quinone + Succinate <=> Hydroquinone + Fumarate (R02164, EC 1.3.5.1). Catalysed by succinate dehydrogenase (ubiquinone) cytochrome b560 subunit: 141677130.
* dTDP-L-rhamnose <=> dTDP-4-oxo-6-deoxy-D-glucose. dTDP-L-rhamnose + NADP+ <=> dTDP-4-oxo-6-deoxy-D-glucose + NADPH + H+ (R08935, EC 1.1.1.-). Catalysed by 3,5-epimerase/4-reductase: 141665717, 141667130, 141684366.
* Geranyl diphosphate <=> (S)-Limonene. Geranyl diphosphate <=> (S)-Limonene + Diphosphate (R02013, EC 4.2.3.16). Catalysed by (+)-alpha-terpineol/(4S)-limonene synthase: 141677606, 141693584, 141711516.
* delta-Carotene <=> epsilon-Carotene (R07840, EC 5.5.1.18). Catalysed by lycopene epsilon-cyclase: 141677989.
* 9-cis-beta-Carotene <=> 9-cis-10'-Apo-beta-carotenal. 9-cis-beta-Carotene + Oxygen <=> 9-cis-10'-Apo-beta-carotenal + beta-Ionone (R10557, EC 1.13.11.68). Catalysed by 9-cis-beta-carotene 9',10'-cleaving dioxygenase: 141719118.
* 9-cis-10'-Apo-beta-carotenal <=> Carlactone. 9-cis-10'-Apo-beta-carotenal + 2 Oxygen <=> Carlactone + (2E,4E,6E)-7-Hydroxy-4-methylhepta-2,4,6-trienal (R10558, EC 1.13.11.69). Catalysed by carlactone synthase / all-trans-10'-apo-beta-carotenal 13,14-cleaving dioxygenase: 141670905.
* Dihydrokaempferol <=> Taxifolin. Dihydrokaempferol + [Reduced NADPH---hemoprotein reductase] + Oxygen <=> Taxifolin + [Oxidized NADPH---hemoprotein reductase] + H2O (R03124, EC 1.14.14.82). Catalysed by flavonoid 3'-monooxygenase: 141700501.
* Kaempferol <=> Quercetin. Kaempferol + [Reduced NADPH---hemoprotein reductase] + Oxygen <=> Quercetin + [Oxidized NADPH---hemoprotein reductase] + H2O (R06538, EC 1.14.14.82). Catalysed by flavonoid 3'-monooxygenase: 141700501.
* Kaempferol <=> Kaempferol 3-O-glucoside. Kaempferol + UDP-glucose <=> Kaempferol 3-O-glucoside + UDP (R06611, EC 2.4.1.91). Catalysed by flavonol 3-O-glucosyltransferase: 141706408.
* cis-3,4-Leucopelargonidin <=> Dihydrokaempferol. cis-3,4-Leucopelargonidin + 2-Oxoglutarate + Oxygen <=> Dihydrokaempferol + Succinate + CO2 + H2O (R06540, EC 1.14.20.4). Catalysed by anthocyanidin synthase: 141664139.
* Wieland-Gumlich aldehyde <=> Diaboline. Wieland-Gumlich aldehyde + Acetyl-CoA <=> Diaboline + CoA (R13335, EC 2.3.1.326). Catalysed by (19E)-17,18-epoxy-17-hydroxycur-19-ene N-acetyltransferase: 141685025.
* AMP <=> ADP. ADP + H2O <=> AMP + Orthophosphate (R00122, EC 3.6.1.5). Catalysed by apyrase: 141666521.
* AMP <=> IMP. AMP + H2O <=> IMP + Ammonia (R00181, EC 3.5.4.6). Catalysed by AMP deaminase: 141668913, 141678910, 141707483.
* IMP <=> 1-(5'-Phosphoribosyl)-5-formamido-4-imidazolecarboxamide. IMP + H2O <=> 1-(5'-Phosphoribosyl)-5-formamido-4-imidazolecarboxamide (R01127, EC 3.5.4.10). Catalysed by phosphoribosylaminoimidazolecarboxamide formyltransferase / IMP cyclohydrolase: 141684198.
* Xanthosine 5'-phosphate <=> Xanthosine. Xanthosine 5'-phosphate + H2O <=> Xanthosine + Orthophosphate (R02719, EC 3.1.3.5). Catalysed by 5'/3'-nucleotidase: 141668172, 141676515, 141705558, 141723942.
* L-Asparagine <=> L-Aspartate. ATP + L-Aspartate + L-Glutamine + H2O <=> AMP + Diphosphate + L-Asparagine + L-Glutamate (R00578, EC 6.3.5.4). Catalysed by asparagine synthase (glutamine-hydrolysing): 141713329.
* (S)-Lactate <=> Pyruvate. (S)-Lactate + NAD+ <=> Pyruvate + NADH + H+ (R00703, EC 1.1.1.27). Catalysed by L-lactate dehydrogenase: 141701529.
* Ethanol <=> Acetaldehyde. Ethanol + NADP+ <=> Acetaldehyde + NADPH + H+ (R00746, EC 1.1.1.2). Catalysed by alcohol dehydrogenase (NADP+): 141718481, 141724832.
* Ethanol <=> Acetaldehyde. Ethanol + NAD+ <=> Acetaldehyde + NADH + H+ (R00754, EC 1.1.1.1). Catalysed by alcohol dehydrogenase class-P: 141659734, 141720737.
* Butanoyl-CoA <=> Crotonoyl-CoA. Butanoyl-CoA + FAD <=> FADH2 + Crotonoyl-CoA (R01175, EC 1.3.8.7). Catalysed by acyl-CoA dehydrogenase: 141703133.
* L-Asparagine <=> 3-Cyano-L-alanine. L-Asparagine <=> 3-Cyano-L-alanine + H2O (R01267, EC 3.5.5.4, 4.2.1.65). Catalysed by beta-cyano-L-alanine hydratase/nitrilase: 141708092.
* beta-D-Glucose <=> beta-D-Glucose 6-phosphate. ATP + beta-D-Glucose <=> ADP + beta-D-Glucose 6-phosphate (R01600, EC 2.7.1.1). Catalysed by hexokinase: 141698437, 141723905.
* alpha-D-Glucose <=> alpha-D-Glucose 6-phosphate. ATP + alpha-D-Glucose <=> ADP + alpha-D-Glucose 6-phosphate (R01786, EC 2.7.1.1). Catalysed by hexokinase: 141698437, 141723905.
* 2-Hexaprenyl-3-methyl-5-hydroxy-6-methoxy-1,4-benzoquinone <=> Ubiquinone-6. 2-Hexaprenyl-3-methyl-5-hydroxy-6-methoxy-1,4-benzoquinone + S-Adenosyl-L-methionine <=> Ubiquinone-6 + S-Adenosyl-L-homocysteine (R02175, EC 2.1.1.64). Catalysed by polyprenyldihydroxybenzoate methyltransferase / 3-demethylubiquinol 3-O-methyltransferase: 141711787.
* Prunasin <=> Mandelonitrile. Prunasin + H2O <=> Mandelonitrile + D-Glucose (R02558, EC 3.2.1.21). Catalysed by beta-glucosidase: 141659405, 141659478, 141673493, 141708625; beta-glucosidase: 141700086.
* Bergaptol <=> Bergapten. S-Adenosyl-L-methionine + Bergaptol <=> S-Adenosyl-L-homocysteine + Bergapten (R02882, EC 2.1.1.69). Catalysed by 5-hydroxyfuranocoumarin 5-O-methyltransferase: 141707223.
* Prunasin <=> Amygdalin. Prunasin + D-Glucose <=> Amygdalin + H2O (R02985, EC 3.2.1.21). Catalysed by beta-glucosidase: 141659405, 141659478, 141673493, 141708625; beta-glucosidase: 141700086.
* (S)-3-Hydroxybutanoyl-CoA <=> Crotonoyl-CoA. (S)-3-Hydroxybutanoyl-CoA <=> Crotonoyl-CoA + H2O (R03026, EC 4.2.1.17). Catalysed by enoyl-CoA hydratase: 141678146.
* (S)-2-Methylbutanoyl-CoA <=> 2-Methylbut-2-enoyl-CoA. (S)-2-Methylbutanoyl-CoA + Acceptor <=> 2-Methylbut-2-enoyl-CoA + Reduced acceptor (R03172, EC 1.3.8.7). Catalysed by acyl-CoA dehydrogenase: 141703133.
* Links (S)-2-Methylbutanoyl-CoA and CoA. (S)-2-Methylbutanoyl-CoA + Enzyme N6-(dihydrolipoyl)lysine <=> CoA + [Dihydrolipoyllysine-residue (2-methylpropanoyl)transferase] S-(2-methylbutanoyl)dihydrolipoyllysine (R03174, EC 2.3.1.168). Catalysed by 2-oxoisovalerate dehydrogenase E2 component (dihydrolipoyl transacylase): 141678313.
* Lathosterol <=> 5alpha-Cholest-8-en-3beta-ol (R03353, EC 5.3.3.5). Catalysed by cholestenol Delta-isomerase: 141707080.
* 5'-Phosphoribosylglycinamide <=> 5'-Phosphoribosyl-N-formylglycinamide. 10-Formyltetrahydrofolate + 5'-Phosphoribosylglycinamide <=> Tetrahydrofolate + 5'-Phosphoribosyl-N-formylglycinamide (R04325, EC 2.1.2.2). Catalysed by phosphoribosylglycinamide formyltransferase: 141676469.
* 5'-Phosphoribosyl-N-formylglycinamide <=> 2-(Formamido)-N1-(5'-phosphoribosyl)acetamidine. ATP + 5'-Phosphoribosyl-N-formylglycinamide + L-Glutamine + H2O <=> ADP + Orthophosphate + 2-(Formamido)-N1-(5'-phosphoribosyl)acetamidine + L-Glutamate (R04463, EC 6.3.5.3). Catalysed by phosphoribosylformylglycinamidine synthase: 141691190.
* 1-(5-Phospho-D-ribosyl)-5-amino-4-imidazolecarboxylate <=> 1-(5'-Phosphoribosyl)-5-amino-4-(N-succinocarboxamide)-imidazole. ATP + 1-(5-Phospho-D-ribosyl)-5-amino-4-imidazolecarboxylate + L-Aspartate <=> ADP + Orthophosphate + 1-(5'-Phosphoribosyl)-5-amino-4-(N-succinocarboxamide)-imidazole (R04591, EC 6.3.2.6). Catalysed by phosphoribosylaminoimidazole-succinocarboxamide synthase: 141711353.
* 1-(5'-Phosphoribosyl)-5-amino-4-(N-succinocarboxamide)-imidazole <=> 1-(5'-Phosphoribosyl)-5-amino-4-imidazolecarboxamide. 1-(5'-Phosphoribosyl)-5-amino-4-(N-succinocarboxamide)-imidazole <=> Fumarate + 1-(5'-Phosphoribosyl)-5-amino-4-imidazolecarboxamide (R04559, EC 4.3.2.2). Catalysed by adenylosuccinate lyase: 141692318.
* 1-(5'-Phosphoribosyl)-5-amino-4-imidazolecarboxamide <=> 1-(5'-Phosphoribosyl)-5-formamido-4-imidazolecarboxamide. 10-Formyltetrahydrofolate + 1-(5'-Phosphoribosyl)-5-amino-4-imidazolecarboxamide <=> Tetrahydrofolate + 1-(5'-Phosphoribosyl)-5-formamido-4-imidazolecarboxamide (R04560, EC 2.1.2.3). Catalysed by phosphoribosylaminoimidazolecarboxamide formyltransferase / IMP cyclohydrolase: 141684198.
* (2S,3S)-3-Hydroxy-2-methylbutanoyl-CoA <=> 2-Methylbut-2-enoyl-CoA. (2S,3S)-3-Hydroxy-2-methylbutanoyl-CoA <=> 2-Methylbut-2-enoyl-CoA + H2O (R04204, EC 4.2.1.17). Catalysed by enoyl-CoA hydratase: 141678146.
* Divinyl chlorophyllide a <=> Chlorophyllide. Divinyl chlorophyllide a + NADPH + H+ <=> Chlorophyllide + NADP+ (R06272, EC 1.3.1.75). Catalysed by divinyl chlorophyllide a 8-vinyl-reductase: 141677694.
* Protochlorophyllide <=> Divinylprotochlorophyllide. Divinylprotochlorophyllide + NADPH + H+ <=> Protochlorophyllide + NADP+ (R06896, EC 1.3.1.75). Catalysed by divinyl chlorophyllide a 8-vinyl-reductase: 141677694.
* Chlorophyllide <=> Chlorophyll a. Chlorophyllide + Phytyl diphosphate <=> Chlorophyll a + Diphosphate (R06284, EC 2.5.1.62). Catalysed by chlorophyll/bacteriochlorophyll a synthase: 141692896.
* Chlorophyllide <=> 7(1)-Hydroxychlorophyllide a. Chlorophyllide + Oxygen + NADPH + H+ <=> 7(1)-Hydroxychlorophyllide a + H2O + NADP+ (R08203, EC 1.14.13.122). Catalysed by chlorophyllide a oxygenase: 141700029.
* 7(1)-Hydroxychlorophyllide a <=> Chlorophyllide b. 7(1)-Hydroxychlorophyllide a + Oxygen + NADPH + H+ <=> Chlorophyllide b + 2 H2O + NADP+ (R08204, EC 1.14.13.122). Catalysed by chlorophyllide a oxygenase: 141700029.
* Chlorophyllide b <=> Chlorophyll b. Chlorophyllide b + Phytyl diphosphate <=> Chlorophyll b + Diphosphate (R09067, EC 2.5.1.62). Catalysed by chlorophyll/bacteriochlorophyll a synthase: 141692896.
* 7(1)-Hydroxychlorophyll a <=> Chlorophyll a. 7(1)-Hydroxychlorophyll a + 2 Reduced ferredoxin + 2 H+ <=> Chlorophyll a + 2 Oxidized ferredoxin + H2O (R09071, EC 1.17.7.2). Catalysed by 7-hydroxymethyl chlorophyll a reductase: 141683730.
* Pheophorbide a <=> Red chlorophyll catabolite. Pheophorbide a + 2 Reduced ferredoxin + 2 H+ + Oxygen <=> Red chlorophyll catabolite + 2 Oxidized ferredoxin (R08921, EC 1.14.15.17). Catalysed by pheophorbide a oxygenase: 141666808.
* Bacteriochlorophyllide a <=> Geranylgeranyl bacteriochlorophyllide a. Geranylgeranyl diphosphate + Bacteriochlorophyllide a <=> Geranylgeranyl bacteriochlorophyllide a + Diphosphate (R11514, EC 2.5.1.133). Catalysed by chlorophyll/bacteriochlorophyll a synthase: 141692896.
* Cyanidin <=> Leucocyanidin. Cyanidin + Succinate + CO2 + 2 H2O <=> Leucocyanidin + 2-Oxoglutarate + Oxygen + H+ (R05036, EC 1.14.20.4). Catalysed by anthocyanidin synthase: 141664139.
* Leucocyanidin <=> Taxifolin. Leucocyanidin + 2-Oxoglutarate + Oxygen <=> Taxifolin + Succinate + CO2 + H2O (R05723, EC 1.14.20.4). Catalysed by anthocyanidin synthase: 141664139.
* Delphinidin <=> Leucodelphinidin. Delphinidin + Succinate + CO2 + 2 H2O <=> Leucodelphinidin + 2-Oxoglutarate + Oxygen + H+ (R05037, EC 1.14.20.4). Catalysed by anthocyanidin synthase: 141664139.
* Lathosterol <=> 7-Dehydrocholesterol. Lathosterol + 2 Ferrocytochrome b5 + Oxygen + 2 H+ <=> 7-Dehydrocholesterol + 2 Ferricytochrome b5 + 2 H2O (R07215, EC 1.14.19.20). Catalysed by Delta7-sterol 5-desaturase: 141723462.
* 1,7-Dimethylxanthine <=> 1,7-Dimethyluric acid. 1,7-Dimethylxanthine + Oxygen + H2O <=> 1,7-Dimethyluric acid + Hydrogen peroxide (R07977, EC 1.17.3.2). Catalysed by xanthine dehydrogenase/oxidase: 141683916.
* Psoralen <=> Xanthotoxol. Psoralen + NADPH + Oxygen + H+ <=> Xanthotoxol + NADP+ + H2O (R08999, EC 1.14.14.-). Catalysed by cytochrome P450 family 71 subfamily AZ: 141696930, 141708351.
* 5-Hydroxyxanthotoxin <=> Isopimpinellin. S-Adenosyl-L-methionine + 5-Hydroxyxanthotoxin <=> S-Adenosyl-L-homocysteine + Isopimpinellin (R08538, EC 2.1.1.69). Catalysed by 5-hydroxyfuranocoumarin 5-O-methyltransferase: 141707223.
* Xanthotoxin <=> 5-Hydroxyxanthotoxin. Xanthotoxin + NADPH + Oxygen + H+ <=> 5-Hydroxyxanthotoxin + NADP+ + H2O (R12877, EC 1.14.14.-). Catalysed by cytochrome P450 family 71 subfamily AZ: 141696930, 141708351.
* Long-chain aldehyde <=> Alkane. Long-chain aldehyde <=> Alkane + CO (R09466, EC 4.1.99.5). Catalysed by aldehyde decarbonylase: 141701434.
* (2E,6E)-Farnesol <=> 2-trans,6-trans-Farnesal. (2E,6E)-Farnesol + NAD+ <=> 2-trans,6-trans-Farnesal + NADH + H+ (R10412, EC 1.1.1.354). Catalysed by NAD+-dependent farnesol dehydrogenase: 141706836.
* Very-long-chain (3R)-3-hydroxyacyl-CoA <=> Very-long-chain trans-2,3-dehydroacyl-CoA. Very-long-chain (3R)-3-hydroxyacyl-CoA <=> Very-long-chain trans-2,3-dehydroacyl-CoA + H2O (R10827, EC 4.2.1.134). Catalysed by very-long-chain (3R)-3-hydroxyacyl-CoA dehydratase: 141689941, 141703213, 141712712.
* Very-long-chain trans-2,3-dehydroacyl-CoA <=> Very-long-chain acyl-CoA. Very-long-chain acyl-CoA + NADP+ <=> Very-long-chain trans-2,3-dehydroacyl-CoA + NADPH + H+ (R10828, EC 1.3.1.93). Catalysed by very-long-chain enoyl-CoA reductase: 141689218.
* Dihydro-4-coumaroyl-CoA <=> Phloretin. Dihydro-4-coumaroyl-CoA + 3 Malonyl-CoA <=> Phloretin + 4 CoA + 3 CO2 (R12117, EC 2.3.1.74). Catalysed by chalcone synthase: 141671279.
* Rhazimol <=> Akuammiline. Acetyl-CoA + Rhazimol <=> CoA + Akuammiline (R13362, EC 2.3.1.322). Catalysed by akuammiline synthase 1: 141682904, 141685014, 141710755.
* Links (11R)-Carlactonoic acid and (11R)-Methyl carlactonoate. (11R)-Carlactonoic acid + S-Adenosyl-L-methionine <=> (11R)-Methyl carlactonoate + S-Adenosyl-L-homocysteine (R13561, EC 2.1.1.-). Catalysed by carlactonoate methyltransferase: 141684050.
* UDP-glucose <=> D-Glucose 1-phosphate. UDP-glucose + H2O <=> UMP + D-Glucose 1-phosphate (R00287, EC 3.6.1.9). Catalysed by ectonucleotide pyrophosphatase/phosphodiesterase family member 1/3: 141678200, 141692938.
* UDP-glucose <=> D-Glucose 1-phosphate. UTP + D-Glucose 1-phosphate <=> Diphosphate + UDP-glucose (R00289, EC 2.7.7.64). Catalysed by UDP-sugar pyrophosphorylase: 141671812.
* UDP-glucose <=> Amylose. UDP-glucose + Amylose <=> UDP + Amylose (R00292, EC 2.4.1.242). Catalysed by granule-bound starch synthase: 141666470.
* D-Fructose <=> D-Fructose 6-phosphate. ATP + D-Fructose <=> ADP + D-Fructose 6-phosphate (R00760, EC 2.7.1.1, 2.7.1.4). Catalysed by hexokinase: 141698437, 141723905; fructokinase: 141677417.
* UDP-glucose <=> Sucrose 6'-phosphate. UDP-glucose + D-Fructose 6-phosphate <=> UDP + Sucrose 6'-phosphate (R00766, EC 2.4.1.14). Catalysed by sucrose-phosphate synthase: 141712627, 141720671, 141725040.
* Sucrose <=> D-Fructose. Sucrose + H2O <=> D-Fructose + D-Glucose (R00801, EC 3.2.1.20, 3.2.1.26). Catalysed by alpha-glucosidase: 141671090; beta-fructofuranosidase: 141667238.
* Sucrose <=> UDP-glucose. UDP-glucose + D-Fructose <=> UDP + Sucrose (R00806, EC 2.4.1.13). Catalysed by sucrose synthase: 141678001, 141684070, 141724499, 141724500.
* UDP-glucose <=> alpha,alpha'-Trehalose 6-phosphate. UDP-glucose + alpha-D-Glucose 6-phosphate <=> UDP + alpha,alpha'-Trehalose 6-phosphate (R02737, EC 2.4.1.15). Catalysed by trehalose 6-phosphate synthase/phosphatase: 141665349, 141678974.
* alpha,alpha'-Trehalose 6-phosphate <=> alpha,alpha-Trehalose. alpha,alpha'-Trehalose 6-phosphate + H2O <=> alpha,alpha-Trehalose + Orthophosphate (R02778, EC 3.1.3.12). Catalysed by trehalose 6-phosphate phosphatase: 141671452, 141689118, 141717314; trehalose 6-phosphate synthase/phosphatase: 141665349, 141678974.
* Links UDP-glucose and UDP-6-sulfoquinovose. UDP-glucose + Sulfite <=> UDP-6-sulfoquinovose + H2O (R05775, EC 3.13.1.1). Catalysed by UDP-sulfoquinovose synthase: 141683332.
* (S)-3-Methyl-2-oxopentanoic acid + Enzyme N6-(lipoyl)lysine <=> [Dihydrolipoyllysine-residue (2-methylpropanoyl)transferase] S-(2-methylbutanoyl)dihydrolipoyllysine + CO2 (R04225, EC 1.2.4.4). Catalysed by 2-oxoisovalerate dehydrogenase E1 component subunit beta: 141683563.
* Episterol + 2 Ferrocytochrome b5 + Oxygen + 2 H+ <=> 5,7,24(28)-Ergostatrienol + 2 Ferricytochrome b5 + 2 H2O (R07505). Catalysed by Delta7-sterol 5-desaturase: 141723462.

## Other genes on the map
* 141659195: pyruvate, orthophosphate dikinase [K01006; EC 2.7.9.1]
* 141692580: pyruvate decarboxylase 2 [K01568; EC 4.1.1.1]
* 141708138: N-carbamoylputrescine amidase [K12251; EC 3.5.1.53]
* 141720587: cytochrome P450 734A1-like [K15639; EC 1.14.-.-]
* 141664288: carlactone C-19 oxidase [K20771; EC 1.14.-.-]
* 141673715: 17,18-epoxy-17-hydroxycur-19-ene N-malonyltransferase [K27784; EC 2.3.1.325]
* 141714299: 17,18-epoxy-17-hydroxycur-19-ene N-malonyltransferase [K27784; EC 2.3.1.325]

## Modules complete in this genome
* Lysine biosynthesis, DAP aminotransferase pathway, aspartate => lysine (M00527)
* Jasmonic acid biosynthesis (M00113)
* Valine/isoleucine biosynthesis, pyruvate => valine / 2-oxobutanoate => isoleucine (M00019)
* Cysteine biosynthesis, serine => cysteine (M00021)
* Shikimate pathway, phosphoenolpyruvate + erythrose-4P => chorismate (M00022)
* Tryptophan biosynthesis, chorismate => tryptophan (M00023)
* C10-C20 isoprenoid biosynthesis, bacteria (M00364)
* C10-C20 isoprenoid biosynthesis, plants (M00366)
* Histidine biosynthesis, PRPP => histidine (M00026)
* Flavanone biosynthesis, phenylalanine => naringenin (M00137)
* Flavonoid biosynthesis, naringenin => pelargonidin (M00138)
* Monolignol biosynthesis, phenylalanine/tyrosine => monolignol (M00039)
* Glyoxylate cycle (M00012)
* Heme biosynthesis, plants and bacteria, glutamate => heme (M00121)
* C5 isoprenoid biosynthesis, mevalonate pathway (M00095)
* C5 isoprenoid biosynthesis, non-mevalonate pathway (M00096)
* Leucine biosynthesis, 2-oxoisovalerate => 2-oxoisocaproate (M00432)
* Gibberellin A12 biosynthesis, plants, GAPP => GA12 (M00927)
* Phytosterol biosynthesis, squalene 2,3-epoxide => campesterol/sitosterol (M00917)
* Phylloquinone biosynthesis, chorismate (+ phytyl-PP) => phylloquinol (M00932)
* Plastoquinone biosynthesis, homogentisate + solanesyl-PP => plastoquinol (M00933)
* Lutein biosynthesis, plants, lycopene => lutein (M01040)
* Zeaxanthin biosynthesis, lycopene => beta-carotene => zeaxanthin (M01045)
